Porphyrin and chlorophyll metabolism in Lactiplantibacillus plantarum
Subsystem of Lactobacillus plantarum strain TMW 1.277 (Tjmoutinho/Lactobacillus), a genome-scale metabolic model of Lactiplantibacillus plantarum. It holds 17 reactions and 5 genes.
The model file names no subsystems; reactions are grouped by the subsystem or pathway that their identifiers have in BiGG, VMH, KEGG or MetaCyc, so a group may be only a fragment of its pathway.

1. L-Glutamate:tRNA(Glu) ligase (AMP-forming), EC 6.1.1.17, 6.1.1.24
   ATP + L-Glutamate + tRNA-Glu => PPi + AMP + H+ + L-Glutamyl-tRNA-Glu  (cytosol)
   Genes: 1590_._470_._peg_._545

2. precorrin-8X methylmutase, EC 5.4.1.2, 5.4.99.60
   2 H+ + Cobalt-precorrin 8 <=> Cobyrinate  (cytosol)
   Genes: 1590_._470_._peg_._637

3. Precorrin 8X 11,12-methylmutase, EC 5.4.1.2, 5.4.99.61
   3 H+ + Precorrin 8 <=> Hydrogenobyrinate  (cytosol)
   Genes: 1590_._470_._peg_._637

4. protoheme ferro-lyase (protoporphyrin-forming), EC 4.99.1.1
   Protoporphyrin + Fe2+ <=> Heme + 2 H+  (cytosol)
   Genes: 1590_._470_._peg_._1087

5. ATP:cobinamide Cobeta-adenosyltransferase, EC 2.5.1.17
   ATP + H+ + Cobinamide => Triphosphate + Adenosyl cobinamide  (cytosol)

6. Adenosyl cobinamide kinase, EC 2.7.1.156
   ATP + Adenosyl cobinamide <=> ADP + H+ + Adenosyl cobinamide phosphate  (cytosol)
   Genes: 1590_._470_._peg_._2983 or 1590_._470_._peg_._2984

7. rxn04413, EC 2.7.1.156
   GTP + Adenosyl cobinamide <=> GDP + H+ + Adenosyl cobinamide phosphate  (cytosol)
   Genes: 1590_._470_._peg_._2983 or 1590_._470_._peg_._2984

8. Adenosyl cobinamide phosphate guanyltransferase, EC 2.7.7.62
   GTP + Adenosyl cobinamide phosphate => PPi + H+ + Adenosylcobinamide-GDP  (cytosol)

9. Adenosylcobalamin 5'-phosphate synthase, EC 2.7.8.26
   alpha-Ribazole + Adenosylcobinamide-GDP => H+ + GMP + Calomide  (cytosol)

10. Nicotinate-nucleotide:dimethylbenzimidazole phospho-D-ribosyltransferase, EC 2.4.2.21
   Nicotinate ribonucleotide + Dimethylbenzimidazole => H+ + Niacin + alpha-Ribazole 5'-phosphate  (cytosol)

11. alpha-ribazole 5-phosphate phosphatase, EC 3.1.3.73
   H2O + alpha-Ribazole 5'-phosphate => Phosphate + alpha-Ribazole  (cytosol)

12. Protoporphyrinogen-IX:oxygen oxidoreductase, EC 1.3.3.4
   6 H2O + 2 Protoporphyrin => 3 O2 + 2 ProtoporphyrinogenIX  (cytosol)

13. Coproporphyrinogen:oxygen oxidoreductase(decarboxylating), EC 1.3.3.3
   2 H2O + 2 CO2 + ProtoporphyrinogenIX => O2 + 2 H+ + CoproporphyrinogenIII  (cytosol)

14. Uroporphyrinogen-III carboxy-lyase, EC 4.1.1.37
   4 CO2 + CoproporphyrinogenIII => 4 H+ + UroporphyrinogenIII  (cytosol)

15. S-Adenosyl-L-methionine:uroporphyrin-III C-methyltransferase, EC 2.1.1.107
   2 S-Adenosyl-L-methionine + UroporphyrinogenIII => 2 S-Adenosyl-homocysteine + H+ + Precorrin 2  (cytosol)

16. S-Adenosyl-L-methionine:uroporphyrin-III C-methyltransferase, EC 1.3.1.76
   NAD + Precorrin 2 => NADH + 2 H+ + Sirohydrochlorin  (cytosol)

17. S-Adenosyl-L-methionine:uroporphyrin-III C-methyltransferase, EC 4.99.1.4
   Sirohydrochlorin + Fe2+ => 2 H+ + Siroheme  (cytosol)

Genes: 1590_._470_._peg_._545, 1590_._470_._peg_._2983, 1590_._470_._peg_._2984, 1590_._470_._peg_._637, 1590_._470_._peg_._1087